AGORA2 Escherichia coli O157 H7 str EC4084: Transport, periplasmatic (part 4 of 6)
Organism: Escherichia coli O157 H7 str EC4084
1128 reactions.

reaction | equation | compartment | EC | gene rule | PMID
Glycyl-L-aspartate diffusion extracellular to periplasm | Glycyl-L-aspartate [extracellular space] <=> Glycyl-L-aspartate [periplasm] | several | - | - | -
Glycyl-L-aspartate transport via ABC system, periplasmatic | ATP [cytosol] + Glycyl-L-aspartate [periplasm] + H2O [cytosol] => ADP [cytosol] + Glycyl-L-aspartate [cytosol] + H+ [cytosol] + phosphate [cytosol] | several | - | - | -
glycine betaine diffusion extracellular to periplasm | glycine betaine [extracellular space] <=> glycine betaine [periplasm] | several | - | - | -
Glycine betaine transport via ABC system, periplasmatic | ATP [cytosol] + glycine betaine [periplasm] + H2O [cytosol] => ADP [cytosol] + glycine betaine [cytosol] + H+ [cytosol] + phosphate [cytosol] | several | - | - | -
Glycine betaine transport via proton symport, reversible, periplasmatic | glycine betaine [periplasm] + H+ [periplasm] <=> glycine betaine [cytosol] + H+ [cytosol] | several | - | - | -
Glycerol 3-phosphate diffusion extracellular to periplasm | Glycerol 3-phosphate [extracellular space] <=> Glycerol 3-phosphate [periplasm] | several | - | - | -
sn-Glycerol 3-phosphate transport via ABC system, periplasmatic | ATP [cytosol] + Glycerol 3-phosphate [periplasm] + H2O [cytosol] => ADP [cytosol] + Glycerol 3-phosphate [cytosol] + H+ [cytosol] + phosphate [cytosol] | several | 3.6.3.20 | - | -
glycerol-3-phosphate transport in via proton symport irreversible, periplasmatic | Glycerol 3-phosphate [periplasm] + H+ [periplasm] => Glycerol 3-phosphate [cytosol] + H+ [cytosol] | several | - | - | -
Gly-Cys diffusion extracellular to periplasm | Gly-Cys [extracellular space] <=> Gly-Cys [periplasm] | several | - | - | -
Gly-Cys ABC transporter, periplasmatic | ATP [cytosol] + Gly-Cys [periplasm] + H2O [cytosol] => ADP [cytosol] + Gly-Cys [cytosol] + H+ [cytosol] + phosphate [cytosol] | several | - | - | -
Glycerol diffusion extracellular to periplasm | Glycerol [extracellular space] <=> Glycerol [periplasm] | several | - | - | -
Glycerol Transport via Channel, periplasmatic | Glycerol [cytosol] <=> Glycerol [periplasm] | several | - | - | -
Glycyl-L-glutamine diffusion extracellular to periplasm | Glycyl-L-glutamine [extracellular space] <=> Glycyl-L-glutamine [periplasm] | several | - | - | -
Glycyl-L-glutamine transport via ABC system, periplasmatic | ATP [cytosol] + Glycyl-L-glutamine [periplasm] + H2O [cytosol] => ADP [cytosol] + Glycyl-L-glutamine [cytosol] + H+ [cytosol] + phosphate [cytosol] | several | - | - | -
Glycyl-L-glutamate diffusion extracellular to periplasm | Glycyl-L-glutamate [extracellular space] <=> Glycyl-L-glutamate [periplasm] | several | - | - | -
Glycyl-L-glutamate transport via ABC system, periplasmatic | ATP [cytosol] + Glycyl-L-glutamate [periplasm] + H2O [cytosol] => ADP [cytosol] + Glycyl-L-glutamate [cytosol] + H+ [cytosol] + phosphate [cytosol] | several | - | - | -
Glycylleucine diffusion extracellular to periplasm | Glycylleucine [extracellular space] <=> Glycylleucine [periplasm] | several | - | - | -
Transport of Glycylleucine by the Apical Pept1 Amino Acid Transporters, periplasmatic | Glycylleucine [periplasm] + H+ [periplasm] => Glycylleucine [cytosol] + H+ [cytosol] | several | - | - | -
Glycyl-L-methionine diffusion extracellular to periplasm | Glycyl-L-methionine [extracellular space] <=> Glycyl-L-methionine [periplasm] | several | - | - | -
Glycyl-L-methionine transport via ABC system, periplasmatic | ATP [cytosol] + Glycyl-L-methionine [periplasm] + H2O [cytosol] => ADP [cytosol] + Glycyl-L-methionine [cytosol] + H+ [cytosol] + phosphate [cytosol] | several | - | - | -
Glycylphenylalanine diffusion extracellular to periplasm | Glycylphenylalanine [extracellular space] <=> Glycylphenylalanine [periplasm] | several | - | - | -
Glycyl-L-phenylalanine transport via ABC system, periplasmatic | ATP [cytosol] + Glycylphenylalanine [periplasm] + H2O [cytosol] => ADP [cytosol] + Glycylphenylalanine [cytosol] + H+ [cytosol] + phosphate [cytosol] | several | - | - | -
Glycylproline diffusion extracellular to periplasm | Glycylproline [extracellular space] <=> Glycylproline [periplasm] | several | - | - | -
Glycyl-L-proline transport via ABC system, periplasmatic | ATP [cytosol] + Glycylproline [periplasm] + H2O [cytosol] => ADP [cytosol] + Glycylproline [cytosol] + H+ [cytosol] + phosphate [cytosol] | several | - | - | -
Glycyl-L-tyrosine diffusion extracellular to periplasm | Glycyl-L-tyrosine [extracellular space] <=> Glycyl-L-tyrosine [periplasm] | several | - | - | -
Glycyl-L-tyrosine transport via ABC system, periplasmatic | ATP [cytosol] + Glycyl-L-tyrosine [periplasm] + H2O [cytosol] => ADP [cytosol] + Glycyl-L-tyrosine [cytosol] + H+ [cytosol] + phosphate [cytosol] | several | - | - | -
Glycine diffusion extracellular to periplasm | Glycine [extracellular space] <=> Glycine [periplasm] | several | - | - | -
Glycine Reversible Transport via Proton Symport, periplasmatic | Glycine [periplasm] + H+ [periplasm] <=> Glycine [cytosol] + H+ [cytosol] | several | - | - | -
Gemfibrozil 1-O-Beta-Glucuronide diffusion extracellular to periplasm | Gemfibrozil 1-O-Beta-Glucuronide [extracellular space] <=> Gemfibrozil 1-O-Beta-Glucuronide [periplasm] | several | - | - | -
Glucuronate transport in via proton symport Gemfibrozil 1-O-Beta-Glucuronide, periplasmatic | Gemfibrozil 1-O-Beta-Glucuronide [periplasm] + H+ [periplasm] => Gemfibrozil 1-O-Beta-Glucuronide [cytosol] + H+ [cytosol] | several | - | - | -
M3 Glucuronide diffusion extracellular to periplasm | M3 Glucuronide [extracellular space] <=> M3 Glucuronide [periplasm] | several | - | - | -
Glucuronate transport in via proton symport M3 Glucuronide, periplasmatic | M3 Glucuronide [periplasm] + H+ [periplasm] => M3 Glucuronide [cytosol] + H+ [cytosol] | several | - | - | -
beta-glucuronidase reaction product export Gemfibrozil M3 (Benzoic Acid Metabolite), periplasmatic | Gemfibrozil M3 (Benzoic Acid Metabolite) [cytosol] => Gemfibrozil M3 (Benzoic Acid Metabolite) [periplasm] | several | - | - | -
Gemfibrozil M3 (Benzoic Acid Metabolite) diffusion extracellular to periplasm | Gemfibrozil M3 (Benzoic Acid Metabolite) [extracellular space] <=> Gemfibrozil M3 (Benzoic Acid Metabolite) [periplasm] | several | - | - | -
M2 Glucuronide diffusion extracellular to periplasm | M2 Glucuronide [extracellular space] <=> M2 Glucuronide [periplasm] | several | - | - | -
Glucuronate transport in via proton symport M2 Glucuronide, periplasmatic | M2 Glucuronide [periplasm] + H+ [periplasm] => M2 Glucuronide [cytosol] + H+ [cytosol] | several | - | - | -
beta-glucuronidase reaction product export Gemfibrozil M2 (Benzyl Alcohol Metabolite), periplasmatic | Gemfibrozil M2 (Benzyl Alcohol Metabolite) [cytosol] => Gemfibrozil M2 (Benzyl Alcohol Metabolite) [periplasm] | several | - | - | -
Gemfibrozil M2 (Benzyl Alcohol Metabolite) diffusion extracellular to periplasm | Gemfibrozil M2 (Benzyl Alcohol Metabolite) [extracellular space] <=> Gemfibrozil M2 (Benzyl Alcohol Metabolite) [periplasm] | several | - | - | -
M1 Glucuronide diffusion extracellular to periplasm | M1 Glucuronide [extracellular space] <=> M1 Glucuronide [periplasm] | several | - | - | -
Glucuronate transport in via proton symport M1 Glucuronide, periplasmatic | M1 Glucuronide [periplasm] + H+ [periplasm] => M1 Glucuronide [cytosol] + H+ [cytosol] | several | - | - | -
beta-glucuronidase reaction product export Gemfibrozil M1 (4-Ring Hydroxylated Metabolite), periplasmatic | Gemfibrozil M1 (4-Ring Hydroxylated Metabolite) [cytosol] => Gemfibrozil M1 (4-Ring Hydroxylated Metabolite) [periplasm] | several | - | - | -
Gemfibrozil M1 (4-Ring Hydroxylated Metabolite) diffusion extracellular to periplasm | Gemfibrozil M1 (4-Ring Hydroxylated Metabolite) [extracellular space] <=> Gemfibrozil M1 (4-Ring Hydroxylated Metabolite) [periplasm] | several | - | - | -
beta-glucuronidase reaction product export Gemfibrozil, periplasmatic | Gemfibrozil [cytosol] => Gemfibrozil [periplasm] | several | - | - | -
Gemfibrozil diffusion extracellular to periplasm | Gemfibrozil [extracellular space] <=> Gemfibrozil [periplasm] | several | - | - | -
Guanosine diffusion extracellular to periplasm | Guanosine [extracellular space] <=> Guanosine [periplasm] | several | - | - | -
Guanosine Transport in via Proton Symport Reversible, periplasmatic | Guanosine [periplasm] + H+ [periplasm] <=> Guanosine [cytosol] + H+ [cytosol] | several | - | - | -
glucuronide-thiomethyl-acetaminophen conjugate diffusion extracellular to periplasm | glucuronide-thiomethyl-acetaminophen conjugate [extracellular space] <=> glucuronide-thiomethyl-acetaminophen conjugate [periplasm] | several | - | - | -
Glucuronate transport in via proton symport glucuronide-thiomethyl-acetaminophen conjugate, periplasmatic | glucuronide-thiomethyl-acetaminophen conjugate [periplasm] + H+ [periplasm] => glucuronide-thiomethyl-acetaminophen conjugate [cytosol] + H+ [cytosol] | several | - | - | -
Water diffusion extracellular to periplasm | H2O [extracellular space] <=> H2O [periplasm] | several | - | - | -
H2O Transport via Diffusion, periplasmatic | H2O [periplasm] <=> H2O [cytosol] | several | - | - | -
hydrogen transport, periplasmatic | Hydrogen [cytosol] <=> Hydrogen [periplasm] | several | - | - | -
Hydrogen diffusion extracellular to periplasm | Hydrogen [extracellular space] <=> Hydrogen [periplasm] | several | - | - | -
Hexadecanoate (n-C16:0) diffusion extracellular to periplasm | Hexadecanoate (n-C16:0) [extracellular space] <=> Hexadecanoate (n-C16:0) [periplasm] | several | - | - | -
Hexadecanoate transport via proton symport, periplasmatic | H+ [periplasm] + Hexadecanoate (n-C16:0) [periplasm] => H+ [cytosol] + Hexadecanoate (n-C16:0) [cytosol] | several | - | - | -
hexanesulfonate diffusion extracellular to periplasm | hexanesulfonate [extracellular space] <=> hexanesulfonate [periplasm] | several | - | - | -
hexanesulfonate transport via ABC system, periplasmatic | ATP [cytosol] + H2O [cytosol] + hexanesulfonate [periplasm] => ADP [cytosol] + H+ [cytosol] + hexanesulfonate [cytosol] + phosphate [cytosol] | several | - | - | -
Mercury (Hg+2) ABC transporter, periplasmatic | ATP [cytosol] + H2O [cytosol] + Hg2+ [cytosol] => ADP [cytosol] + H+ [cytosol] + Hg2+ [periplasm] + phosphate [cytosol] | several | - | - | -
Hg2+ diffusion extracellular to periplasm | Hg2+ [extracellular space] <=> Hg2+ [periplasm] | several | - | - | -
L-histidine diffusion extracellular to periplasm | L-histidine [extracellular space] <=> L-histidine [periplasm] | several | - | - | -
Transport of L-Histidine by Y+ Transporter, periplasmatic | L-histidine [cytosol] <=> L-histidine [periplasm] | several | - | - | -
L-histidine transport via ABC system, periplasmatic | ATP [cytosol] + H2O [cytosol] + L-histidine [periplasm] => ADP [cytosol] + H+ [cytosol] + L-histidine [cytosol] + phosphate [cytosol] | several | 3.6.3.21 | - | -
L histidine transport in via proton symport, periplasmatic | H+ [periplasm] + L-histidine [periplasm] => H+ [cytosol] + L-histidine [cytosol] | several | - | - | -
Hesperetin 3,7-Diglucuronide diffusion extracellular to periplasm | Hesperetin 3,7-Diglucuronide [extracellular space] <=> Hesperetin 3,7-Diglucuronide [periplasm] | several | - | - | -
Glucuronate transport in via proton symport Hesperetin 3 7-Diglucuronide, periplasmatic | H+ [periplasm] + Hesperetin 3,7-Diglucuronide [periplasm] => H+ [cytosol] + Hesperetin 3,7-Diglucuronide [cytosol] | several | - | - | -
Hesperetin 3-O-Glucuronide 7-Sulfate diffusion extracellular to periplasm | Hesperetin 3-O-Glucuronide 7-Sulfate [extracellular space] <=> Hesperetin 3-O-Glucuronide 7-Sulfate [periplasm] | several | - | - | -
Glucuronate transport in via proton symport Hesperetin 3-O-Glucuronide 7-Sulfate, periplasmatic | H+ [periplasm] + Hesperetin 3-O-Glucuronide 7-Sulfate [periplasm] => H+ [cytosol] + Hesperetin 3-O-Glucuronide 7-Sulfate [cytosol] | several | - | - | -
Hesperetin 3-O-Glucuronide (Aglycone Of Hesperidin) diffusion extracellular to periplasm | Hesperetin 3-O-Glucuronide (Aglycone Of Hesperidin) [extracellular space] <=> Hesperetin 3-O-Glucuronide (Aglycone Of Hesperidin) [periplasm] | several | - | - | -
Glucuronate transport in via proton symport Hesperetin 3-O-Glucuronide (Aglycone Of Hesperidin), periplasmatic | H+ [periplasm] + Hesperetin 3-O-Glucuronide (Aglycone Of Hesperidin) [periplasm] => H+ [cytosol] + Hesperetin 3-O-Glucuronide (Aglycone Of Hesperidin) [cytosol] | several | - | - | -
beta-glucuronidase reaction product export Hesperetin 3-O-Glucuronide (Aglycone Of Hesperidin), periplasmatic | Hesperetin 3-O-Glucuronide (Aglycone Of Hesperidin) [cytosol] => Hesperetin 3-O-Glucuronide (Aglycone Of Hesperidin) [periplasm] | several | - | - | -
beta-glucuronidase reaction product export Hesperetin 3-O-Sulfate, periplasmatic | Hesperetin 3-O-Sulfate [cytosol] => Hesperetin 3-O-Sulfate [periplasm] | several | - | - | -
Hesperetin 3-O-Sulfate diffusion extracellular to periplasm | Hesperetin 3-O-Sulfate [extracellular space] <=> Hesperetin 3-O-Sulfate [periplasm] | several | - | - | -
Hesperetin 7-O-Glucuronide 3-Sulfate diffusion extracellular to periplasm | Hesperetin 7-O-Glucuronide 3-Sulfate [extracellular space] <=> Hesperetin 7-O-Glucuronide 3-Sulfate [periplasm] | several | - | - | -
Glucuronate transport in via proton symport Hesperetin 7-O-Glucuronide 3-Sulfate, periplasmatic | H+ [periplasm] + Hesperetin 7-O-Glucuronide 3-Sulfate [periplasm] => H+ [cytosol] + Hesperetin 7-O-Glucuronide 3-Sulfate [cytosol] | several | - | - | -
Hesperetin 7-O-Glucuronide (Aglycone Of Hesperidin) diffusion extracellular to periplasm | Hesperetin 7-O-Glucuronide (Aglycone Of Hesperidin) [extracellular space] <=> Hesperetin 7-O-Glucuronide (Aglycone Of Hesperidin) [periplasm] | several | - | - | -
Glucuronate transport in via proton symport Hesperetin 7-O-Glucuronide (Aglycone Of Hesperidin), periplasmatic | H+ [periplasm] + Hesperetin 7-O-Glucuronide (Aglycone Of Hesperidin) [periplasm] => H+ [cytosol] + Hesperetin 7-O-Glucuronide (Aglycone Of Hesperidin) [cytosol] | several | - | - | -
beta-glucuronidase reaction product export Hesperetin 7-O-Glucuronide (Aglycone Of Hesperidin), periplasmatic | Hesperetin 7-O-Glucuronide (Aglycone Of Hesperidin) [cytosol] => Hesperetin 7-O-Glucuronide (Aglycone Of Hesperidin) [periplasm] | several | - | - | -
beta-glucuronidase reaction product export Hesperetin 7-O-Sulfate, periplasmatic | Hesperetin 7-O-Sulfate [cytosol] => Hesperetin 7-O-Sulfate [periplasm] | several | - | - | -
Hesperetin 7-O-Sulfate diffusion extracellular to periplasm | Hesperetin 7-O-Sulfate [extracellular space] <=> Hesperetin 7-O-Sulfate [periplasm] | several | - | - | -
beta-glucuronidase reaction product export Hesperetin, periplasmatic | Hesperetin [cytosol] => Hesperetin [periplasm] | several | - | - | -
Hesperetin diffusion extracellular to periplasm | Hesperetin [extracellular space] <=> Hesperetin [periplasm] | several | - | - | -
Hypoxanthine diffusion extracellular to periplasm | Hypoxanthine [extracellular space] <=> Hypoxanthine [periplasm] | several | - | - | -
Hypoxanthine transport irreversible, periplasmatic | Hypoxanthine [periplasm] => Hypoxanthine [cytosol] | several | - | - | -
proton diffusion extracellular to periplasm | H+ [extracellular space] <=> H+ [periplasm] | several | - | - | -
ibuprofen acyl glucuronide diffusion extracellular to periplasm | ibuprofen acyl glucuronide [extracellular space] <=> ibuprofen acyl glucuronide [periplasm] | several | - | - | -
Glucuronate transport in via proton symport ibuprofen acyl glucuronide, periplasmatic | H+ [periplasm] + ibuprofen acyl glucuronide [periplasm] => H+ [cytosol] + ibuprofen acyl glucuronide [cytosol] | several | - | - | -
beta-glucuronidase reaction product export ibuprofen-S, periplasmatic | ibuprofen-S [cytosol] => ibuprofen-S [periplasm] | several | - | - | -
ibuprofen-S diffusion extracellular to periplasm | ibuprofen-S [extracellular space] <=> ibuprofen-S [periplasm] | several | - | - | -
L-Idonate diffusion extracellular to periplasm | L-Idonate [extracellular space] <=> L-Idonate [periplasm] | several | - | - | -
L-idonate transport via proton symport, reversible, periplasmatic | H+ [periplasm] + L-Idonate [periplasm] <=> H+ [cytosol] + L-Idonate [cytosol] | several | 3.6.3 | - | -
L-isoleucine diffusion extracellular to periplasm | L-isoleucine [extracellular space] <=> L-isoleucine [periplasm] | several | - | - | -
L-isoleucine transport via ABC system, periplasmatic | ATP [cytosol] + H2O [cytosol] + L-isoleucine [periplasm] => ADP [cytosol] + H+ [cytosol] + L-isoleucine [cytosol] + phosphate [cytosol] | several | - | - | -
L-isoleucine reversible transport via proton symport, periplasmatic | H+ [periplasm] + L-isoleucine [periplasm] <=> H+ [cytosol] + L-isoleucine [cytosol] | several | - | - | -
Indomethacin Glucuronide diffusion extracellular to periplasm | Indomethacin Glucuronide [extracellular space] <=> Indomethacin Glucuronide [periplasm] | several | - | - | -
Glucuronate transport in via proton symport Indomethacin Glucuronide, periplasmatic | H+ [periplasm] + Indomethacin Glucuronide [periplasm] => H+ [cytosol] + Indomethacin Glucuronide [cytosol] | several | - | - | -
beta-glucuronidase reaction product export Indomethacin, periplasmatic | Indomethacin [cytosol] => Indomethacin [periplasm] | several | - | - | -
Indomethacin diffusion extracellular to periplasm | Indomethacin [extracellular space] <=> Indomethacin [periplasm] | several | - | - | -
indole-3-acetate diffusion extracellular to periplasm | indole-3-acetate [extracellular space] <=> indole-3-acetate [periplasm] | several | - | - | -
Indole-3-acetate transport in via proton symport reversible, periplasmatic | H+ [periplasm] + indole-3-acetate [periplasm] <=> H+ [cytosol] + indole-3-acetate [cytosol] | several | - | - | -
Indole diffusion extracellular to periplasm | Indole [extracellular space] <=> Indole [periplasm] | several | - | - | -
Indole transport via proton symport, reversible, periplasmatic | H+ [periplasm] + Indole [periplasm] <=> H+ [cytosol] + Indole [cytosol] | several | - | - | -
Inosine diffusion extracellular to periplasm | Inosine [extracellular space] <=> Inosine [periplasm] | several | - | - | -
Inosine Transport in via Proton Symport, Reversible, periplasmatic | H+ [periplasm] + Inosine [periplasm] <=> H+ [cytosol] + Inosine [cytosol] | several | - | - | -
Indanyl Glucuronide M1 diffusion extracellular to periplasm | Indanyl Glucuronide M1 [extracellular space] <=> Indanyl Glucuronide M1 [periplasm] | several | - | - | -
Glucuronate transport in via proton symport Indanyl Glucuronide M1, periplasmatic | H+ [periplasm] + Indanyl Glucuronide M1 [periplasm] => H+ [cytosol] + Indanyl Glucuronide M1 [cytosol] | several | - | - | -
beta-glucuronidase reaction product export Indinavir, periplasmatic | Indinavir [cytosol] => Indinavir [periplasm] | several | - | - | -
Indinavir diffusion extracellular to periplasm | Indinavir [extracellular space] <=> Indinavir [periplasm] | several | - | - | -
Isethionic acid diffusion extracellular to periplasm | Isethionic acid [extracellular space] <=> Isethionic acid [periplasm] | several | - | - | -
isethionate transport via ABC system, periplasmatic | ATP [cytosol] + H2O [cytosol] + Isethionic acid [periplasm] => ADP [cytosol] + H+ [cytosol] + Isethionic acid [cytosol] + phosphate [cytosol] | several | - | - | -
Isoniazid diffusion extracellular to periplasm | Isoniazid [extracellular space] <=> Isoniazid [periplasm] | several | - | - | -
Isoniazid permease, periplasmatic | Isoniazid [periplasm] <=> Isoniazid [cytosol] | several | - | - | -
Isosorbide 5-Mononitrate 2-Beta-D-Glucuronide diffusion extracellular to periplasm | Isosorbide 5-Mononitrate 2-Beta-D-Glucuronide [extracellular space] <=> Isosorbide 5-Mononitrate 2-Beta-D-Glucuronide [periplasm] | several | - | - | -
Glucuronate transport in via proton symport Isosorbide 5-Mononitrate 2-Beta-D-Glucuronide, periplasmatic | H+ [periplasm] + Isosorbide 5-Mononitrate 2-Beta-D-Glucuronide [periplasm] => H+ [cytosol] + Isosorbide 5-Mononitrate 2-Beta-D-Glucuronide [cytosol] | several | - | - | -
beta-glucuronidase reaction product export Isosorbide 5-Mononitrate, periplasmatic | Isosorbide 5-Mononitrate [cytosol] => Isosorbide 5-Mononitrate [periplasm] | several | - | - | -
Isosorbide 5-Mononitrate  diffusion extracellular to periplasm | Isosorbide 5-Mononitrate [extracellular space] <=> Isosorbide 5-Mononitrate [periplasm] | several | - | - | -
Ketoprofen Glucuronide diffusion extracellular to periplasm | Ketoprofen Glucuronide [extracellular space] <=> Ketoprofen Glucuronide [periplasm] | several | - | - | -
Glucuronate transport in via proton symport Ketoprofen Glucuronide, periplasmatic | H+ [periplasm] + Ketoprofen Glucuronide [periplasm] => H+ [cytosol] + Ketoprofen Glucuronide [cytosol] | several | - | - | -
beta-glucuronidase reaction product export Ketoprofen (2-(3-Benzoylphenyl)Propionic Acid), periplasmatic | Ketoprofen (2-(3-Benzoylphenyl)Propionic Acid) [cytosol] => Ketoprofen (2-(3-Benzoylphenyl)Propionic Acid) [periplasm] | several | - | - | -
Ketoprofen (2-(3-Benzoylphenyl)Propionic Acid) diffusion extracellular to periplasm | Ketoprofen (2-(3-Benzoylphenyl)Propionic Acid) [extracellular space] <=> Ketoprofen (2-(3-Benzoylphenyl)Propionic Acid) [periplasm] | several | - | - | -
potassium diffusion extracellular to periplasm | potassium [extracellular space] <=> potassium [periplasm] | several | - | - | -
potassium transport via uniport reversible (facilitated diffusion), periplasmatic | potassium [periplasm] <=> potassium [cytosol] | several | - | - | -
potassium proton antiporter irreversible, periplasmatic | H+ [periplasm] + potassium [cytosol] => H+ [cytosol] + potassium [periplasm] | several | - | - | -
Lactulose diffusion extracellular to periplasm | Lactulose [extracellular space] <=> Lactulose [periplasm] | several | - | - | -
Lactulose transport via proton symport, periplasmatic | H+ [periplasm] + Lactulose [periplasm] <=> H+ [cytosol] + Lactulose [cytosol] | several | - | - | -
D-lactate diffusion extracellular to periplasm | D-lactate [extracellular space] <=> D-lactate [periplasm] | several | - | - | -
D-Lactate Transport via Proton Symport, periplasmatic | H+ [periplasm] + D-lactate [periplasm] <=> H+ [cytosol] + D-lactate [cytosol] | several | - | - | -
L-lactate diffusion extracellular to periplasm | L-lactate [extracellular space] <=> L-lactate [periplasm] | several | - | - | -
L-Lactate Reversible Transport via Proton Symport, periplasmatic | H+ [periplasm] + L-lactate [periplasm] <=> H+ [cytosol] + L-lactate [cytosol] | several | - | - | -
Lactose diffusion extracellular to periplasm | Lactose [extracellular space] <=> Lactose [periplasm] | several | - | - | -
lactose transport via ABC system (import), periplasmatic | ATP [cytosol] + H2O [cytosol] + Lactose [periplasm] => ADP [cytosol] + H+ [cytosol] + Lactose [cytosol] + phosphate [cytosol] | several | - | - | -
Lactose transport via proton symport, periplasmatic | H+ [periplasm] + Lactose [periplasm] <=> H+ [cytosol] + Lactose [cytosol] | several | - | - | -
L-cysteate(1-) diffusion extracellular to periplasm | L-cysteate(1-) [extracellular space] <=> L-cysteate(1-) [periplasm] | several | - | - | -
L-cysteate transport via ABC system, periplasmatic | L-cysteate(1-) [periplasm] + ATP [cytosol] + H2O [cytosol] => L-cysteate(1-) [cytosol] + ADP [cytosol] + H+ [cytosol] + phosphate [cytosol] | several | - | - | -
L-leucine diffusion extracellular to periplasm | L-leucine [extracellular space] <=> L-leucine [periplasm] | several | - | - | -
L-leucine transport via ABC system, periplasmatic | ATP [cytosol] + H2O [cytosol] + L-leucine [periplasm] => ADP [cytosol] + H+ [cytosol] + L-leucine [cytosol] + phosphate [cytosol] | several | - | - | -
L-leucine reversible transport via proton symport, periplasmatic | H+ [periplasm] + L-leucine [periplasm] <=> H+ [cytosol] + L-leucine [cytosol] | several | - | - | -
beta-glucuronidase reaction product export Losartan-E3174/ losartan-M6, periplasmatic | Losartan-E3174/ losartan-M6 [cytosol] => Losartan-E3174/ losartan-M6 [periplasm] | several | - | - | -
Losartan-E3174/ losartan-M6 diffusion extracellular to periplasm | Losartan-E3174/ losartan-M6 [extracellular space] <=> Losartan-E3174/ losartan-M6 [periplasm] | several | - | - | -
Losartan-N1-glucuronide diffusion extracellular to periplasm | Losartan-N1-glucuronide [extracellular space] <=> Losartan-N1-glucuronide [periplasm] | several | - | - | -
Glucuronate transport in via proton symport Losartan-N1-glucuronide, periplasmatic | H+ [periplasm] + Losartan-N1-glucuronide [periplasm] => H+ [cytosol] + Losartan-N1-glucuronide [cytosol] | several | - | - | -
Losartan-M4 (glucuronide derivative) diffusion extracellular to periplasm | Losartan-M4 (glucuronide derivative) [extracellular space] <=> Losartan-M4 (glucuronide derivative) [periplasm] | several | - | - | -
Glucuronate transport in via proton symport Losartan-M4 (glucuronide derivative), periplasmatic | H+ [periplasm] + Losartan-M4 (glucuronide derivative) [periplasm] => H+ [cytosol] + Losartan-M4 (glucuronide derivative) [cytosol] | several | - | - | -
Losartan-N2-glucuronide / Losartan-M7 diffusion extracellular to periplasm | Losartan-N2-glucuronide / Losartan-M7 [extracellular space] <=> Losartan-N2-glucuronide / Losartan-M7 [periplasm] | several | - | - | -
Glucuronate transport in via proton symport Losartan-N2-glucuronide / Losartan-M7, periplasmatic | H+ [periplasm] + Losartan-N2-glucuronide / Losartan-M7 [periplasm] => H+ [cytosol] + Losartan-N2-glucuronide / Losartan-M7 [cytosol] | several | - | - | -
beta-glucuronidase reaction product export Losartan, periplasmatic | Losartan [cytosol] => Losartan [periplasm] | several | - | - | -
Losartan diffusion extracellular to periplasm | Losartan [extracellular space] <=> Losartan [periplasm] | several | - | - | -
Maltohexaose diffusion extracellular to periplasm | Maltohexaose [extracellular space] <=> Maltohexaose [periplasm] | several | - | - | -
maltohexaose transport via ABC system, periplasmatic | ATP [cytosol] + H2O [cytosol] + Maltohexaose [periplasm] => ADP [cytosol] + H+ [cytosol] + Maltohexaose [cytosol] + phosphate [cytosol] | several | - | - | -
maltotriose diffusion extracellular to periplasm | maltotriose [extracellular space] <=> maltotriose [periplasm] | several | - | - | -
Maltotriose transport via ABC system, periplasmatic | ATP [cytosol] + H2O [cytosol] + maltotriose [periplasm] => ADP [cytosol] + H+ [cytosol] + maltotriose [cytosol] + phosphate [cytosol] | several | 3.6.3 | - | -
Maltose diffusion extracellular to periplasm | Maltose [extracellular space] <=> Maltose [periplasm] | several | - | - | -
maltose transport via ABC system, periplasmatic | ATP [cytosol] + H2O [cytosol] + Maltose [periplasm] => ADP [cytosol] + H+ [cytosol] + Maltose [cytosol] + phosphate [cytosol] | several | 3.6.3.19 | - | -
maltose transport via PEP:Pyr PTS, periplasmatic | Maltose [periplasm] + Phosphoenolpyruvate [cytosol] => Maltose 6-phosphate [cytosol] + Pyruvate [cytosol] | several | - | - | -
(S)-malate(2-) diffusion extracellular to periplasm | L-malate [extracellular space] <=> L-malate [periplasm] | several | - | - | -
Malate transport via proton symport (2 H), periplasmatic | 2 H+ [periplasm] + L-malate [periplasm] => 2 H+ [cytosol] + L-malate [cytosol] | several | - | - | -
D-Mannose 6-phosphate diffusion extracellular to periplasm | D-Mannose 6-phosphate [extracellular space] <=> D-Mannose 6-phosphate [periplasm] | several | - | - | -
Mannose-6-phosphate transport via phosphate antiport, periplasmatic | D-Mannose 6-phosphate [periplasm] + 2 phosphate [cytosol] => D-Mannose 6-phosphate [cytosol] + 2 phosphate [periplasm] | several | - | - | -
D-Mannose diffusion extracellular to periplasm | D-Mannose [extracellular space] <=> D-Mannose [periplasm] | several | - | - | -
mannose transport via ABC transporter, periplasmatic | ATP [cytosol] + H2O [cytosol] + D-Mannose [periplasm] => ADP [cytosol] + H+ [cytosol] + D-Mannose [cytosol] + phosphate [cytosol] | several | - | - | -
D-mannose transport via PEP:Pyr PTS, periplasmatic | D-Mannose [periplasm] + Phosphoenolpyruvate [cytosol] => D-Mannose 6-phosphate [cytosol] + Pyruvate [cytosol] | several | - | - | -
Midazolam-Glucuronide diffusion extracellular to periplasm | Midazolam-Glucuronide [extracellular space] <=> Midazolam-Glucuronide [periplasm] | several | - | - | -
Glucuronate transport in via proton symport Midazolam-glucuronide, periplasmatic | H+ [periplasm] + Midazolam-Glucuronide [periplasm] => H+ [cytosol] + Midazolam-Glucuronide [cytosol] | several | - | - | -
Midazolam Glucuronide diffusion extracellular to periplasm | Midazolam Glucuronide [extracellular space] <=> Midazolam Glucuronide [periplasm] | several | - | - | -
Glucuronate transport in via proton symport Midazolam Glucuronide, periplasmatic | H+ [periplasm] + Midazolam Glucuronide [periplasm] => H+ [cytosol] + Midazolam Glucuronide [cytosol] | several | - | - | -
beta-glucuronidase reaction product export Midazolam, periplasmatic | Midazolam [cytosol] => Midazolam [periplasm] | several | - | - | -
Midazolam diffusion extracellular to periplasm | Midazolam [extracellular space] <=> Midazolam [periplasm] | several | - | - | -
Melibiose diffusion extracellular to periplasm | Melibiose [extracellular space] <=> Melibiose [periplasm] | several | - | - | -
melibiose transport via ABC system (import), periplasmatic | ATP [cytosol] + H2O [cytosol] + Melibiose [periplasm] => ADP [cytosol] + H+ [cytosol] + Melibiose [cytosol] + phosphate [cytosol] | several | - | - | -
Melibiose transport in via symport, reversible, periplasmatic | H+ [periplasm] + Melibiose [periplasm] <=> H+ [cytosol] + Melibiose [cytosol] | several | - | - | -
methanol diffusion extracellular to periplasm | methanol [extracellular space] <=> methanol [periplasm] | several | - | - | -
Methanol Diffusion, periplasmatic | methanol [periplasm] <=> methanol [cytosol] | several | - | - | -
L-methionyl-L-alanine diffusion extracellular to periplasm | L-methionyl-L-alanine [extracellular space] <=> L-methionyl-L-alanine [periplasm] | several | - | - | -
L-methionyl-L-alanine transport via ABC system, periplasmatic | ATP [cytosol] + H2O [cytosol] + L-methionyl-L-alanine [periplasm] => ADP [cytosol] + H+ [cytosol] + L-methionyl-L-alanine [cytosol] + phosphate [cytosol] | several | - | - | -
L-methionine-R-sulfoxide diffusion extracellular to periplasm | L-methionine-R-sulfoxide [extracellular space] <=> L-methionine-R-sulfoxide [periplasm] | several | - | - | -
L-methionine R-oxide transport via ABC system, periplasmatic | ATP [cytosol] + H2O [cytosol] + L-methionine-R-sulfoxide [periplasm] => ADP [cytosol] + H+ [cytosol] + L-methionine-R-sulfoxide [cytosol] + phosphate [cytosol] | several | - | - | -
L-Methionine Sulfoxide diffusion extracellular to periplasm | L-Methionine Sulfoxide [extracellular space] <=> L-Methionine Sulfoxide [periplasm] | several | - | - | -
L-methionine S-oxide transport via ABC system, periplasmatic | ATP [cytosol] + H2O [cytosol] + L-Methionine Sulfoxide [periplasm] => ADP [cytosol] + H+ [cytosol] + L-Methionine Sulfoxide [cytosol] + phosphate [cytosol] | several | - | - | -
D-Methionine diffusion extracellular to periplasm | D-Methionine [extracellular space] <=> D-Methionine [periplasm] | several | - | - | -
D-methionine transport via ABC system, periplasmatic | ATP [cytosol] + H2O [cytosol] + D-Methionine [periplasm] => ADP [cytosol] + H+ [cytosol] + D-Methionine [cytosol] + phosphate [cytosol] | several | - | - | -
L-methionine diffusion extracellular to periplasm | L-methionine [extracellular space] <=> L-methionine [periplasm] | several | - | - | -
L-methionine transport via ABC system, periplasmatic | ATP [cytosol] + H2O [cytosol] + L-methionine [periplasm] => ADP [cytosol] + H+ [cytosol] + L-methionine [cytosol] + phosphate [cytosol] | several | - | - | -
magnesium diffusion extracellular to periplasm | magnesium [extracellular space] <=> magnesium [periplasm] | several | - | - | -
magnesium transport via ABC system, periplasmatic | ATP [cytosol] + H2O [cytosol] + magnesium [periplasm] => ADP [cytosol] + H+ [cytosol] + magnesium [cytosol] + phosphate [cytosol] | several | - | - | -
magnesium transport in/out via permease (no H+), periplasmatic | magnesium [cytosol] <=> magnesium [periplasm] | several | - | - | -
Misonidazole Glucuronide diffusion extracellular to periplasm | Misonidazole Glucuronide [extracellular space] <=> Misonidazole Glucuronide [periplasm] | several | - | - | -
Glucuronate transport in via proton symport Misonidazole Glucuronide, periplasmatic | H+ [periplasm] + Misonidazole Glucuronide [periplasm] => H+ [cytosol] + Misonidazole Glucuronide [cytosol] | several | - | - | -
beta-glucuronidase reaction product export Misonidazole, periplasmatic | Misonidazole [cytosol] => Misonidazole [periplasm] | several | - | - | -
Misonidazole diffusion extracellular to periplasm | Misonidazole [extracellular space] <=> Misonidazole [periplasm] | several | - | - | -
Menaquinone Secretion/ Uptake (Menaquinone 8), periplasmatic | Menaquinone 8 [cytosol] <=> Menaquinone 8 [periplasm] | several | - | - | -
Menaquinone 8 diffusion extracellular to periplasm | Menaquinone 8 [extracellular space] <=> Menaquinone 8 [periplasm] | several | - | - | -
Mn2+ diffusion extracellular to periplasm | Mn2+ [extracellular space] <=> Mn2+ [periplasm] | several | - | - | -